Reactions with no subsystem in Francisella tularensis subsp. novicida U112 (part 3 of 3)
Subsystem of Francisella_tularensis_subsp._novicida_U112_SEED_model (yw595/SEED), a genome-scale metabolic model of Francisella tularensis subsp. novicida U112. It holds 465 reactions and 289 genes.

297. acyl-CoA dehydrogenase (tetradecanoyl-CoA) (rxn10014), EC 1.3.99.3
   NADH + H+ + (2E)-Tetradecenoyl-CoA → NAD + Myristoyl-CoA  (cytosol)
   Genes: peg.1410

298. CDP-diacylglycerol synthetase (n-C12:0) (rxn08306), EC 2.7.7.41
   CTP + 1,2-didodecanoyl-sn-glycerol 3-phosphate ⇌ PPi + CDP-1,2-didodecanoylglycerol  (cytosol)
   Genes: peg.235

299. Dipeptide transport via ABC system (gly-met) (rxn05535), EC 3.6.3.23, 3.A.1.5.-
   H2O [cytosol] + ATP [cytosol] + Gly-Met [extracellular] → ADP [cytosol] + Phosphate [cytosol] + H+ [cytosol] + Gly-Met [cytosol]
   Genes: peg.1554 and peg.1555 and peg.1556 and peg.1557 and peg.1558

300. myristoyl-lipoteichoic acid synthesis (n=24), linked, glucose substituted (rxn10299), EC 2.4.1.52
   24 UDP-glucose + Myristoyllipoteichoic acid (n=24), linked, unsubstituted ⇌ 24 UDP + Myristoyllipoteichoic acid (n=24), linked, glucose substituted  (cytosol)
   Genes: peg.1395

301. Gly-Try ABC transporters (rxn12851), EC 3.A.1.5.-
   H2O [cytosol] + ATP [cytosol] + Gly-Tyr [extracellular] → ADP [cytosol] + Phosphate [cytosol] + Gly-Tyr [cytosol]
   Genes: peg.1554 and peg.1555 and peg.1556 and peg.1557 and peg.1558

302. mRNA synthesis (rxn05295)
   0.7706 ATP + 0.9496 GTP + 0.5853 CTP + 0.6331 UTP ⇌ 2.9386 PPi + mRNA  (cytosol)
   Genes: peg.1384 and peg.1435 and peg.1530 and peg.1536 and peg.1537 and peg.1572 and peg.1631 and peg.267 and peg.546 and peg.73 and peg.903

303. UDP-N-acetyl-D-glucosamine 4-epimerase (rxn00295), EC 5.1.3.7
   UDP-N-acetylglucosamine ⇌ UDP-N-acetyl-D-galactosamine  (cytosol)
   Genes: (peg.1201) or (peg.1398)

304. (S)-Hydroxyhexanoyl-CoA:NAD+ oxidoreductase (rxn03249), EC 1.1.1.35
   NAD + (S)-Hydroxyhexanoyl-CoA ⇌ NADH + H+ + 3-Oxohexanoyl-CoA  (cytosol)
   Genes: peg.1411

305. DADNt2 (rxn05317)
   H+ [extracellular] + Deoxyadenosine [extracellular] ⇌ H+ [cytosol] + Deoxyadenosine [cytosol]
   Genes: peg.1564

306. NADH dehydrogenase (ubiquinone-8 & 3.5 protons) (rxn10122), EC 1.6.5.3
   NADH [cytosol] + 4.5 H+ [cytosol] + Ubiquinone-8 [cytosol] ⇌ NAD [cytosol] + 3.5 H+ [extracellular] + Ubiquinol-8 [cytosol]
   Genes: peg.1636 and peg.1637 and peg.1638 and peg.1639 and peg.1640 and peg.1641 and peg.1642 and peg.1643 and peg.1644 and peg.1645 and peg.1646 and peg.1647 and peg.1648 and peg.1649

307. fatty-acid--CoA ligase (octadecenoate) (rxn09448), EC 6.2.1.3
   ATP + CoA + H+ + octadecenoate → PPi + AMP + Octadecenoyl-CoA  (cytosol)
   Genes: (peg.1255) or (peg.1409)

308. Cytidine ion-coupled transport (rxn05198)
   H+ [extracellular] + Cytidine [extracellular] ⇌ H+ [cytosol] + Cytidine [cytosol]
   Genes: peg.1564

309. ITP:cytidine 5'-phosphotransferase (rxn00707), EC 2.7.1.48
   ITP + Cytidine ⇌ CMP + IDP  (cytosol)
   Genes: peg.946

310. FACOAL140(ISO) (rxn05247), EC 6.2.1.3
   ATP + CoA + H+ + fa1 → PPi + AMP + fa1coa  (cytosol)
   Genes: (peg.1255) or (peg.1409)

311. deoxyguanosine transport in via proton symport (rxn09688)
   H+ [extracellular] + Deoxyguanosine [extracellular] ⇌ H+ [cytosol] + Deoxyguanosine [cytosol]
   Genes: peg.1564

312. D-galactonate transport via proton symport, reversible (rxn10160)
   H+ [extracellular] + D-Galactonate [extracellular] ⇌ H+ [cytosol] + D-Galactonate [cytosol]
   Genes: peg.466

313. Dipeptide transport via ABC system (ala-his) (rxn05543), EC 3.6.3.23, 3.A.1.5.-
   H2O [cytosol] + ATP [cytosol] + Ala-His [extracellular] → ADP [cytosol] + Phosphate [cytosol] + H+ [cytosol] + Ala-His [cytosol]
   Genes: peg.1554 and peg.1555 and peg.1556 and peg.1557 and peg.1558

314. NADH dehydrogenase (ubiquinone-8 ) (rxn08975), EC 1.6.5.2, 1.6.5.3, 1.6.5.9
   NADH + H+ + Ubiquinone-8 → NAD + Ubiquinol-8  (cytosol)
   Genes: peg.902

315. Dipeptide transport via ABC system (gly-glu) (rxn05534)
   H2O [cytosol] + ATP [cytosol] + gly-glu-L [extracellular] → ADP [cytosol] + Phosphate [cytosol] + H+ [cytosol] + gly-glu-L [cytosol]
   Genes: peg.1554 and peg.1555 and peg.1556 and peg.1557 and peg.1558

316. Spermidine-ABC transport (rxn05175), EC 3.6.3.31
   H2O [cytosol] + ATP [cytosol] + Spermidine [extracellular] → ADP [cytosol] + Phosphate [cytosol] + H+ [cytosol] + Spermidine [cytosol]
   Genes: peg.564 and peg.728 and peg.729 and peg.730

317. CDP-diacylglycerol synthetase (n-C16:0) (rxn08309), EC 2.7.7.41
   CTP + 1,2-dihexadecanoyl-sn-glycerol 3-phosphate ⇌ PPi + CDP-1,2-dihexadecanoylglycerol  (cytosol)
   Genes: peg.235

318. (S)-3-Hydroxyhexadecanoyl-CoA hydro-lyase (rxn03240), EC 4.2.1.17
   (S)-3-Hydroxyhexadecanoyl-CoA ⇌ H2O + (2E)-Hexadecenoyl-CoA  (cytosol)
   Genes: peg.1411

319. acyl-CoA dehydrogenase (hexadecanoyl-CoA) (rxn05732), EC 1.3.99.3
   NADH + H+ + (2E)-Hexadecenoyl-CoA → NAD + Palmitoyl-CoA  (cytosol)
   Genes: peg.1410

320. NMN permease (rxn10181)
   Nicotinamide ribonucleotide [extracellular] ⇌ Nicotinamide ribonucleotide [cytosol]
   Genes: (peg.1697) or (peg.1707) or (peg.186)

321. CDP-diacylglycerol synthetase (n-C18:1) (rxn08312), EC 2.7.7.41
   CTP + 1,2-dioctadec-11-enoyl-sn-glycerol 3-phosphate ⇌ PPi + CDP-1,2-dioctadec-11-enoylglycerol  (cytosol)
   Genes: peg.235

322. Gly-Leu ABC transporters (rxn12849), EC 3.A.1.5.-
   H2O [cytosol] + ATP [cytosol] + Gly-Leu [extracellular] → ADP [cytosol] + Phosphate [cytosol] + Gly-Leu [cytosol]
   Genes: peg.1554 and peg.1555 and peg.1556 and peg.1557 and peg.1558

323. (R)-3-Hydroxybutanoate:NAD+ oxidoreductase (rxn00992), EC 1.1.1.30
   NAD + (R)-3-Hydroxybutanoate ⇌ NADH + H+ + Acetoacetate  (cytosol)
   Genes: peg.800

324. Urea-1-carboxylate amidohydrolase (rxn00002), EC 3.5.1.54
   H2O + 3 H+ + Allophanate → 2 CO2 + 2 NH3  (cytosol)
   Genes: peg.85 and peg.87

325. NAD kinase (dTTP) (rxn10060), EC 2.7.1.23
   NAD + TTP ⇌ NADP + dTDP  (cytosol)
   Genes: peg.1375

326. rhamnosyltransferase I (LPS core biosynthesis) (rxn09225)
   dTDP-rhamnose + kdo-phospho-heptosyl-phospho-heptosyl-heptosyl-kdo2-lipidA ⇌ dTDP + inner core oligosaccharide lipid A  (cytosol)
   Genes: INITIALGAPFILLING

327. glucosyltransferase I (LPS core synthesis) (rxn08618), EC 2.4.1.-
   UDP-glucose + inner core oligosaccharide lipid A ⇌ UDP + glucosyl-inner core oligosaccharide lipid A  (cytosol)
   Genes: INITIALGAPFILLING

328. galactosyltransferase I (LPS core synthesis) (rxn08583), EC 2.4.1.-
   UDP-glucose + glucosyl-inner core oligosaccharide lipid A ⇌ UDP + galactosyl-glucosyl-inner core oligosaccharide lipid A  (cytosol)
   Genes: INITIALGAPFILLING

329. glucosyltransferase II (LPS core synthesis) (rxn08619), EC 2.4.1.-
   UDP-glucose + galactosyl-glucosyl-inner core oligosaccharide lipid A ⇌ UDP + glucosyl-galactosyl-glucosyl-inner core oligosaccharide lipid A  (cytosol)
   Genes: INITIALGAPFILLING

330. glucosyltransferase III (LPS core synthesis) (rxn08620), EC 2.4.1.-
   UDP-glucose + glucosyl-galactosyl-glucosyl-inner core oligosaccharide lipid A ⇌ UDP + glucosyl-glucosyl-galactosyl-glucosyl-inner core oligosaccharide lipid A  (cytosol)
   Genes: INITIALGAPFILLING

331. heptosyltransferase IV (LPS core synthesis) (rxn08713), EC 2.4.1.56
   ADP-L-glycero-D-manno-heptose + glucosyl-glucosyl-galactosyl-glucosyl-inner core oligosaccharide lipid A ⇌ ADP + core oligosaccharide lipid A  (cytosol)
   Genes: INITIALGAPFILLING

332. Lead (Pb+2) ABC transporter (rxn10344)
   H2O [cytosol] + ATP [cytosol] + Pb [cytosol] → ADP [cytosol] + Phosphate [cytosol] + H+ [cytosol] + Pb [extracellular]
   Genes: peg.394

333. (S)-3-Hydroxyhexadecanoyl-CoA:NAD+ oxidoreductase (rxn03239), EC 1.1.1.35
   NAD + (S)-3-Hydroxyhexadecanoyl-CoA ⇌ NADH + H+ + 3-Oxopalmitoyl-CoA  (cytosol)
   Genes: peg.1411

334. L-arabinose transport via proton symport (rxn05500)
   H+ [extracellular] + L-Arabinose [extracellular] ⇌ H+ [cytosol] + L-Arabinose [cytosol]
   Genes: (peg.1414) or (peg.679 and peg.680)

335. Dipeptide transport via ABC system (ala-asp) (rxn05533), EC 3.6.3.23, 3.A.1.5.-
   H2O [cytosol] + ATP [cytosol] + ala-L-asp-L [extracellular] → ADP [cytosol] + Phosphate [cytosol] + H+ [cytosol] + ala-L-asp-L [cytosol]
   Genes: peg.1554 and peg.1555 and peg.1556 and peg.1557 and peg.1558

336. Zinc-ABC transport (rxn05150), EC 3.A.1.15.-, 7.2.2.s
   H2O [cytosol] + ATP [cytosol] + Zn2+ [extracellular] → ADP [cytosol] + Phosphate [cytosol] + Zn2+ [cytosol] + H+ [cytosol]
   Genes: peg.179 and peg.180 and peg.181

337. Uridine ion-coupled transport (rxn05199)
   H+ [extracellular] + Uridine [extracellular] ⇌ H+ [cytosol] + Uridine [cytosol]
   Genes: peg.1564

338. L-lysine reversible transport via proton symport (rxn09674)
   L-Lysine [extracellular] + H+ [extracellular] → L-Lysine [cytosol] + H+ [cytosol]
   Genes: peg.300

339. stearoyl-lipoteichoic acid synthesis (n=24), linked, glucose substituted (rxn10300), EC 2.4.1.52
   24 UDP-glucose + Stearoyllipoteichoic acid (n=24), linked, unsubstituted ⇌ 24 UDP + Stearoyllipoteichoic acid (n=24), linked, glucose substituted  (cytosol)
   Genes: peg.1395

340. anteisopentadecanoyl-phosphatidate cytidylyltransferase (rxn10224), EC 2.7.7.41
   CTP + 1,2-dianteisopentadecanoyl-sn-glycerol 3-phosphate ⇌ PPi + CDP-1,2-dianteisopentadecanoylglycerol  (cytosol)
   Genes: peg.235

341. FACOAL160(ISO) (rxn05250), EC 6.2.1.3
   ATP + CoA + H+ + fa6 → PPi + AMP + fa6coa  (cytosol)
   Genes: (peg.1255) or (peg.1409)

342. glutathione:NADP+ oxidoreductase (rxn00086), EC 1.8.1.7
   NADP + 2 GSH ⇌ NADPH + H+ + Oxidized glutathione  (cytosol)
   Genes: peg.826

343. potassium transport out via proton antiport (rxn05596), EC 2.A.37.-.-
   H+ [extracellular] + K+ [cytosol] ⇌ H+ [cytosol] + K+ [extracellular]
   Genes: peg.294 and peg.840

344. CDP-diacylglycerol synthetase (n-C16:1) (rxn08310), EC 2.7.7.41
   CTP + 1,2-dihexadec-9-enoyl-sn-glycerol 3-phosphate ⇌ PPi + CDP-1,2-dihexadec-9-enoylglycerol  (cytosol)
   Genes: peg.235

345. (S)-Hydroxyoctanoyl-CoA:NAD+ oxidoreductase (rxn03246), EC 1.1.1.35
   NAD + (S)-Hydroxyoctanoyl-CoA ⇌ NADH + H+ + 3-Oxooctanoyl-CoA  (cytosol)
   Genes: peg.1411

346. FACOAL150(anteiso) (rxn05248), EC 6.2.1.3
   ATP + CoA + H+ + fa4 → PPi + AMP + fa4coa  (cytosol)
   Genes: (peg.1255) or (peg.1409)

347. (S)-3-hydroxyacyl-CoA:NAD+ oxidoreductase (rxn04750), EC 1.1.1.35
   NAD + (3S)-3-Hydroxyadipyl-CoA ⇌ NADH + H+ + 3-Oxoadipyl-CoA  (cytosol)
   Genes: peg.1411

348. (S)-3-Hydroxydodecanoyl-CoA:NAD+ oxidoreductase (rxn03242), EC 1.1.1.35
   NAD + (S)-3-Hydroxydodecanoyl-CoA ⇌ NADH + H+ + 3-Oxododecanoyl-CoA  (cytosol)
   Genes: peg.1411

349. isopentadecanoyl-phosphatidate cytidylyltransferase (rxn10223), EC 2.7.7.41
   CTP + 1,2-diisopentadecanoyl-sn-glycerol 3-phosphate ⇌ PPi + CDP-1,2-diisopentadecanoylglycerol  (cytosol)
   Genes: peg.235

350. palmitoyl-lipoteichoic acid synthesis (n=24), linked, glucose substituted (rxn10298), EC 2.4.1.52
   24 UDP-glucose + Palmitoyllipoteichoic acid (n=24), linked, unsubstituted ⇌ 24 UDP + Palmitoyllipoteichoic acid (n=24), linked, glucose substituted  (cytosol)
   Genes: peg.1395

351. Dipeptide transport via ABC system (cgly) (rxn05539), EC 3.6.3.23, 3.A.1.5.-
   H2O [cytosol] + ATP [cytosol] + Cys-Gly [extracellular] → ADP [cytosol] + Phosphate [cytosol] + H+ [cytosol] + Cys-Gly [cytosol]
   Genes: peg.1554 and peg.1555 and peg.1556 and peg.1557 and peg.1558

352. Gly-Phe ABC transporters (rxn12850), EC 3.A.1.5.-
   H2O [cytosol] + ATP [cytosol] + Gly-Phe [extracellular] → ADP [cytosol] + Phosphate [cytosol] + Gly-Phe [cytosol]
   Genes: peg.1554 and peg.1555 and peg.1556 and peg.1557 and peg.1558

353. isoheptadecanoyl-lipoteichoic acid synthesis (n=24), linked, glucose substituted (rxn10301), EC 2.4.1.52
   24 UDP-glucose + Isoheptadecanoyllipoteichoic acid (n=24), linked, unsubstituted ⇌ 24 UDP + Isoheptadecanoyllipoteichoic acid (n=24), linked, glucose substituted  (cytosol)
   Genes: peg.1395

354. fatty-acid--CoA ligase (hexadecenoate), peroxisomal (rxn09450), EC 6.2.1.3
   ATP + CoA + H+ + hexadecenoate → PPi + AMP + Hexadecenoyl-CoA  (cytosol)
   Genes: (peg.1255) or (peg.1409)

355. FACOAL150(ISO) (rxn05249), EC 6.2.1.3
   ATP + CoA + H+ + fa3 → PPi + AMP + fa3coa  (cytosol)
   Genes: (peg.1255) or (peg.1409)

356. P1,P4-Bis(5'-nucleosyl)-tetraphosphate nucleotidebisphosphohydrolase (rxn00095), EC 3.6.1.41
   H2O + AppppA → 2 ADP  (cytosol)
   Genes: peg.553

357. (S)-3-Hydroxydodecanoyl-CoA hydro-lyase (rxn02911), EC 4.2.1.17
   (S)-3-Hydroxydodecanoyl-CoA ⇌ H2O + (2E)-Dodecenoyl-CoA  (cytosol)
   Genes: peg.1411

358. acyl-CoA dehydrogenase (dodecanoyl-CoA) (rxn10013), EC 1.3.99.3
   NADH + H+ + (2E)-Dodecenoyl-CoA → NAD + Lauroyl-CoA  (cytosol)
   Genes: peg.1410

359. Thymidine ion-coupled transport (rxn05200)
   H+ [extracellular] + Thymidine [extracellular] ⇌ H+ [cytosol] + Thymidine [cytosol]
   Genes: peg.1564

360. Putrescine-ABC transport (rxn05163), EC 3.6.3.31
   H2O [cytosol] + ATP [cytosol] + Putrescine [extracellular] → ADP [cytosol] + Phosphate [cytosol] + H+ [cytosol] + Putrescine [cytosol]
   Genes: peg.564 and peg.728 and peg.729 and peg.730

361. (S)-Hydroxyoctanoyl-CoA hydro-lyase (rxn03247), EC 4.2.1.17
   (S)-Hydroxyoctanoyl-CoA ⇌ H2O + (2E)-Octenoyl-CoA  (cytosol)
   Genes: peg.1411

362. acyl-CoA dehydrogenase (octanoyl-CoA) (rxn10011), EC 1.3.99.3
   NADH + H+ + (2E)-Octenoyl-CoA → NAD + Octanoyl-CoA  (cytosol)
   Genes: peg.1410

363. anteisoheptadecanoyl-lipoteichoic acid synthesis (n=24), linked, glucose substituted (rxn10302), EC 2.4.1.52
   24 UDP-glucose + Anteisoheptadecanoyllipoteichoic acid (n=24), linked, unsubstituted ⇌ 24 UDP + Anteisoheptadecanoyllipoteichoic acid (n=24), linked, glucose substituted  (cytosol)
   Genes: peg.1395

364. (S)-Dihydroorotate:oxygen oxidoreductase (rxn01360), EC 1.3.3.1
   O2 + S-Dihydroorotate → H2O2 + Orotate  (cytosol)
   Genes: peg.36

365. trans,trans-Farnesyl-diphosphate:isopentenyl-diphosphate (rxn01486), EC 2.5.1.29
   Isopentenyldiphosphate + Farnesyldiphosphate → PPi + Geranylgeranyl diphosphate  (cytosol)
   Genes: peg.912

366. GGTT (rxn05287), EC 2.5.1.81
   Isopentenyldiphosphate + Geranylgeranyl diphosphate → PPi + pendp  (cytosol)
   Genes: peg.912

367. PPTT (rxn03892), EC 2.5.1.33
   Isopentenyldiphosphate + pendp → PPi + all-trans-Hexaprenyl diphosphate  (cytosol)
   Genes: peg.912

368. trans-hexaprenyltranstransferase (rxn03891), EC 2.5.1.30
   Isopentenyldiphosphate + all-trans-Hexaprenyl diphosphate → PPi + all-trans-Heptaprenyl diphosphate  (cytosol)
   Genes: peg.912

369. rxn12008, EC 2.5.1.-
   Isopentenyldiphosphate + all-trans-Heptaprenyl diphosphate → PPi + Farnesylfarnesylgeraniol  (cytosol)
   Genes: peg.912

370. 1,4-dihydroxy-2-naphthoate octaprenyltransferase (rxn08333), EC 2.5.1.74
   H+ + 1-4-Dihydroxy-2-naphthoate + Farnesylfarnesylgeraniol → CO2 + PPi + 2-Demethylmenaquinol 8  (cytosol)
   Genes: INITIALGAPFILLING

371. (S)-3-Hydroxytetradecanoyl-CoA:NAD+ oxidoreductase (rxn06777), EC 1.1.1.35
   NAD + (S)-3-Hydroxytetradecanoyl-CoA ⇌ NADH + H+ + 3-Oxotetradecanoyl-CoA  (cytosol)
   Genes: peg.1411

372. Dipeptide transport via ABC system (ala-thr) (rxn05545), EC 3.A.1.5.-
   H2O [cytosol] + ATP [cytosol] + ala-L-Thr-L [extracellular] → ADP [cytosol] + Phosphate [cytosol] + H+ [cytosol] + ala-L-Thr-L [cytosol]
   Genes: peg.1554 and peg.1555 and peg.1556 and peg.1557 and peg.1558

373. XMP:pyrophosphate phosphoribosyltransferase (rxn01544), EC 2.4.2.8
   PRPP + XAN → PPi + XMP  (cytosol)
   Genes: peg.177

374. Potassium uptake (rxn05206), EC 1.A.1.-.-
   K+ [extracellular] ⇌ K+ [cytosol]
   Genes: peg.1546

375. adenylate kinase (Inorganic triphosphate) (rxn10052), EC 2.7.4.3
   AMP + H+ + Triphosphate ⇌ ADP + PPi  (cytosol)
   Genes: peg.1129

376. Carbonic acid hydro-lyase (rxn00102), EC 4.2.1.1
   H+ + H2CO3 ⇌ H2O + CO2  (cytosol)
   Genes: peg.1076

377. D-Methionine-ABC transport (rxn05183), EC 7.4.2.j
   H2O [cytosol] + ATP [cytosol] + D-Methionine [extracellular] → ADP [cytosol] + Phosphate [cytosol] + H+ [cytosol] + D-Methionine [cytosol]
   Genes: peg.1249

378. Dipeptide transport via ABC system (ala-glu) (rxn05541), EC 3.A.1.5.-
   H2O [cytosol] + ATP [cytosol] + ala-L-glu-L [extracellular] → ADP [cytosol] + Phosphate [cytosol] + H+ [cytosol] + ala-L-glu-L [cytosol]
   Genes: peg.1554 and peg.1555 and peg.1556 and peg.1557 and peg.1558

379. Dipeptide transport via ABC system (gly-gln) (rxn05547), EC 3.6.3.23, 3.A.1.5.-
   H2O [cytosol] + ATP [cytosol] + Gly-Gln [extracellular] → ADP [cytosol] + Phosphate [cytosol] + H+ [cytosol] + Gly-Gln [cytosol]
   Genes: peg.1554 and peg.1555 and peg.1556 and peg.1557 and peg.1558

380. Dipeptide transport via ABC system (gly-pro-L) (rxn05538), EC 3.A.1.5.-
   H2O [cytosol] + ATP [cytosol] + gly-pro-L [extracellular] → ADP [cytosol] + Phosphate [cytosol] + H+ [cytosol] + gly-pro-L [cytosol]
   Genes: peg.1554 and peg.1555 and peg.1556 and peg.1557 and peg.1558

381. aminopeptidase (rxn12638)
   H2O + gly-pro-L → Glycine + H+ + L-Proline  (cytosol)
   Genes: (peg.1734) or (peg.484) or (peg.651) or (peg.774)

382. L-Methionine ABC transport (rxn05219), EC 3.6.3.22
   H2O [cytosol] + ATP [cytosol] + L-Methionine [extracellular] → ADP [cytosol] + Phosphate [cytosol] + L-Methionine [cytosol] + H+ [cytosol]
   Genes: peg.1249

383. isohexadecanoyl-lipoteichoic acid synthesis (n=24), linked, glucose substituted (rxn10306), EC 2.4.1.52
   24 UDP-glucose + Isohexadecanoyllipoteichoic acid (n=24), linked, unsubstituted ⇌ 24 UDP + Isohexadecanoyllipoteichoic acid (n=24), linked, glucose substituted  (cytosol)
   Genes: peg.1395

384. isotetradecanoyl-phosphatidate cytidylyltransferase (rxn10222), EC 2.7.7.41
   CTP + 1,2-diisotetradecanoyl-sn-glycerol 3-phosphate ⇌ PPi + CDP-1,2-diisotetradecanoylglycerol  (cytosol)
   Genes: peg.235

385. hydrogenase (ubiquinone-8: 2 protons) (rxn10118), EC 1.18.99.1
   2 H+ [cytosol] + H2 [cytosol] + Ubiquinone-8 [cytosol] → 2 H+ [extracellular] + Ubiquinol-8 [cytosol]
   Genes: peg.192

386. Dipeptide transport via ABC system (gly-asn) (rxn05546), EC 3.A.1.5.-
   H2O [cytosol] + ATP [cytosol] + gly-asn-L [extracellular] → ADP [cytosol] + Phosphate [cytosol] + H+ [cytosol] + gly-asn-L [cytosol]
   Genes: peg.1554 and peg.1555 and peg.1556 and peg.1557 and peg.1558

387. Pyrophosphate phosphohydrolase (rxn00001), EC 3.6.1.1
   H2O + PPi → 2 Phosphate + 2 H+  (cytosol)
   Genes: peg.895

388. (S)-Hydroxydecanoyl-CoA:NAD+ oxidoreductase (rxn03244), EC 1.1.1.35
   NAD + (S)-Hydroxydecanoyl-CoA ⇌ NADH + H+ + 3-Oxodecanoyl-CoA  (cytosol)
   Genes: peg.1411

389. PIt6 (rxn05312), EC 2.A.20.-.-
   Phosphate [cytosol] + H+ [cytosol] → Phosphate [extracellular] + H+ [extracellular]
   Genes: peg.90

390. FACOAL170(anteiso) (rxn05251), EC 6.2.1.3
   ATP + CoA + H+ + fa12 → PPi + AMP + fa12coa  (cytosol)
   Genes: (peg.1255) or (peg.1409)

391. D-xylose transport in via proton symport (rxn05671)
   H+ [extracellular] + Xylose [extracellular] ⇌ H+ [cytosol] + Xylose [cytosol]
   Genes: (peg.1414) or (peg.679 and peg.680)

392. cadmium transport out via ABC system (rxn05516), EC 3.6.3.3, 3.6.3.46, 3.A.3.-.-
   H2O [cytosol] + ATP [cytosol] + Cd2+ [cytosol] → ADP [cytosol] + Phosphate [cytosol] + H+ [cytosol] + Cd2+ [extracellular]
   Genes: peg.394

393. isotetradecanoyl-lipoteichoic acid synthesis (n=24), linked, glucose substituted (rxn10303), EC 2.4.1.52
   24 UDP-glucose + Isotetradecanoyllipoteichoic acid (n=24), linked, unsubstituted ⇌ 24 UDP + Isotetradecanoyllipoteichoic acid (n=24), linked, glucose substituted  (cytosol)
   Genes: peg.1395

394. Phosphoenolpyruvate:UDP-N-acetyl-D-glucosamine (rxn00461), EC 2.5.1.7
   UDP-N-acetylglucosamine + Phosphoenolpyruvate ⇌ Phosphate + H+ + UDP-N-acetylglucosamine enolpyruvate  (cytosol)
   Genes: peg.447

395. UDP-N-acetylmuramate:NADP+ oxidoreductase (rxn02285), EC 1.1.1.158, 1.3.1.98
   NADPH + H+ + UDP-N-acetylglucosamine enolpyruvate → NADP + UDP-MurNAc  (cytosol)
   Genes: peg.448

396. fatty-acid--CoA ligase (tetradecanoate) (rxn05736), EC 6.2.1.3
   ATP + CoA + H+ + Myristic acid → PPi + AMP + Myristoyl-CoA  (cytosol)
   Genes: (peg.1255) or (peg.1409)

397. Dipeptide transport via ABC system (ala-gln) (rxn05540), EC 3.6.3.23, 3.A.1.5.-
   H2O [cytosol] + ATP [cytosol] + Ala-Gln [extracellular] → ADP [cytosol] + Phosphate [cytosol] + H+ [cytosol] + Ala-Gln [cytosol]
   Genes: peg.1554 and peg.1555 and peg.1556 and peg.1557 and peg.1558

398. D-AlanineD-Alanine ligase (ADP-forming) (rxn00851), EC 6.3.2.4
   ATP + 2 D-Alanine → ADP + Phosphate + H+ + Ala-Ala  (cytosol)
   Genes: peg.159

399. UDP-N-acetylmuramoyl-L-alanyl-D-glutamyl-meso-2,6- (rxn03164), EC 6.3.2.15
   ATP + Ala-Ala + UDP-N-acetylmuramoyl-L-alanyl-D-gamma-glutamyl-meso-2-6-diaminopimelate → ADP + Phosphate + H+ + UDP-N-acetylmuramoyl-L-alanyl-D-glutamyl-6-carboxy-L-lysyl-D-alanyl- D-alanine  (cytosol)
   Genes: peg.514

400. dihydoorotic acid dehydrogenase (quinone8) (rxn08335), EC 1.3.3.1, 1.3.5.2
   S-Dihydroorotate + Ubiquinone-8 → Orotate + Ubiquinol-8  (cytosol)
   Genes: peg.36

401. anteisopentadecanoyl-lipoteichoic acid synthesis (n=24), linked, glucose substituted (rxn10305), EC 2.4.1.52
   24 UDP-glucose + Anteisopentadecanoyllipoteichoic acid (n=24), linked, unsubstituted ⇌ 24 UDP + Anteisopentadecanoyllipoteichoic acid (n=24), linked, glucose substituted  (cytosol)
   Genes: peg.1395

402. Deoxycytidine ion-coupled transport (rxn05205)
   H+ [extracellular] + Deoxycytidine [extracellular] ⇌ H+ [cytosol] + Deoxycytidine [cytosol]
   Genes: peg.1564

403. ATP phosphohydrolase (protein-secreting) (rxn00062), EC 3.6.1.3
   H2O + ATP → ADP + Phosphate + H+  (cytosol)
   Genes: none (spontaneous)

404. 2-Oxo-4-methyl-3-carboxypentanoate decarboxylation (rxn01208)
   H+ + 2-isopropyl-3-oxosuccinate → CO2 + 4MOP  (cytosol)
   Genes: none (spontaneous)

405. 4-Methyl-2-oxopentanoate:NAD+ oxidoreductase (rxn01207), EC 1.2.1.25
   NAD + CoA + 4MOP ⇌ NADH + CO2 + Isovaleryl-CoA  (cytosol)
   Genes: GAPFILLING

406. rxn04132
   H2O + 5-Hydroxyisourate → CO2 + (R)-Allantoin  (cytosol)
   Genes: none (spontaneous)

407. rxn04133
   H2O + 5-Hydroxyisourate → CO2 + Allantoin  (cytosol)
   Genes: none (spontaneous)

408. H2Ot5 (rxn05319)
   H2O [cytosol] → H2O [extracellular]
   Genes: none (spontaneous)

409. CO2 transport via diffusion (rxn05467)
   CO2 [extracellular] ⇌ CO2 [cytosol]
   Genes: none (spontaneous)

410. O2 transport via diffusion (rxn05468)
   O2 [extracellular] ⇌ O2 [cytosol]
   Genes: none (spontaneous)

411. L-glutamate 5-semialdehyde dehydratase (spontaneous) (rxn02374)
   L-Glutamate5-semialdehyde → H2O + H+ + 1-Pyrroline-5-carboxylate  (cytosol)
   Genes: none (spontaneous)

412. rxn05116
   H+ + 2-Amino-3-oxo-4-phosphonooxybutyrate → CO2 + 3-Amino-2-oxopropyl phosphate  (cytosol)
   Genes: none (spontaneous)

413. rxn03012, EC 3.5.99.-
   L-2-Amino-6-oxopimelate → H2O + H+ + tetrahydrodipicolinate  (cytosol)
   Genes: none (spontaneous)

414. carbamate hydro-lyase (rxn05064), EC 4.2.1.104
   2 H+ + Carbamate ⇌ CO2 + NH3  (cytosol)
   Genes: none (spontaneous)

415. L-2-amino-3-oxobutanoate decarboxylation (spontaneous) (rxn02666)
   H+ + L-2-Amino-acetoacetate → CO2 + Aminoacetone  (cytosol)
   Genes: none (spontaneous)

416. rxn04457
   H+ + 5-Hydroxy-2-oxo-4-ureido-2,5-dihydro-1H-imidazole-5-carboxylate → CO2 + (R)-Allantoin  (cytosol)
   Genes: none (spontaneous)

417. rxn04456, EC 4.1.1.-
   H+ + 5-Hydroxy-2-oxo-4-ureido-2,5-dihydro-1H-imidazole-5-carboxylate → CO2 + Allantoin  (cytosol)
   Genes: none (spontaneous)

418. 2-Aminoadipate 6-semialdehyde (rxn01664), EC 1.4.1.18
   2-Aminoadipate 6-semialdehyde → H2O + H+ + delta1-Piperideine-6-L-carboxylate  (cytosol)
   Genes: none (spontaneous)

419. 6-Amino-2-oxohexanoate cyclation (rxn02916)
   2-Oxo-6-aminocaproate → H2O + H+ + delta1-Piperideine-2-carboxylate  (cytosol)
   Genes: none (spontaneous)

420. Urea transport via facilitate diffusion (rxn05667)
   Urea [extracellular] ⇌ Urea [cytosol]
   Genes: none (spontaneous)

421. sulfate transport in via proton symport (rxn05651), EC 2.A.53.-.-
   Sulfate [extracellular] + H+ [extracellular] ⇌ Sulfate [cytosol] + H+ [cytosol]
   Genes: UNIVERSAL

422. Sulfate adenyltransferase (rxn09240), EC 2.7.7.4
   H2O + ATP + GTP + Sulfate ⇌ Phosphate + PPi + GDP + APS  (cytosol)
   Genes: peg.917 and peg.920

423. chlorideion transport out via diffusion (rxn10473)
   Cl- [extracellular] ⇌ Cl- [cytosol]
   Genes: UNIVERSAL

424. magnesium transport via ABC system (rxn10571), EC 3.6.3.2, 7.2.2.m
   H2O [cytosol] + ATP [cytosol] + Mg_Mg [extracellular] → ADP [cytosol] + Phosphate [cytosol] + H+ [cytosol] + Mg_Mg [cytosol]
   Genes: UNIVERSAL

425. Fe3+-ABC transport (rxn05195), EC 3.6.3.30, 7.2.2.e
   H2O [cytosol] + ATP [cytosol] + fe3 [extracellular] → ADP [cytosol] + Phosphate [cytosol] + H+ [cytosol] + fe3 [cytosol]
   Genes: UNIVERSAL

426. dTDP-4-dehydro-6-deoxy-D-glucose 3,5-epimerase (rxn02000), EC 5.1.3.13
   dTDP-4-oxo-6-deoxy-D-glucose ⇌ dTDP-4-oxo-L-rhamnose  (cytosol)
   Genes: INITIALGAPFILLING

427. dTDP-6-deoxy-L-mannose:NADP+ 4-oxidoreductase (rxn02003), EC 1.1.1.133
   NADP + dTDP-rhamnose ⇌ NADPH + H+ + dTDP-4-oxo-L-rhamnose  (cytosol)
   Genes: INITIALGAPFILLING

428. Octaprenyl-hydroxybenzoate decarboxylase (rxn03393), EC 4.1.1.-
   H+ + 3-Octaprenyl-4-hydroxybenzoate → CO2 + 2-Octaprenylphenol  (cytosol)
   Genes: INITIALGAPFILLING

429. D-glycero-D-manno-heptose 7-phosphate kinase (rxn03918), EC 2.7.-.-
   ATP + D-Glycero-D-manno-heptose7-phosphate ⇌ ADP + D-Glycero-D-manno-heptose1-7-bisphosphate  (cytosol)
   Genes: INITIALGAPFILLING

430. D-glycero-D-manno-heptose 1,7-bisphosphate phosphatase (rxn03919), EC 3.1.-.-
   H2O + D-Glycero-D-manno-heptose1-7-bisphosphate → Phosphate + H+ + D-Glycero-D-manno-heptose1-phosphate  (cytosol)
   Genes: INITIALGAPFILLING

431. D-glycero-D-manno-hepose 1-phosphate adenyltransferase (rxn03916), EC 2.7.-.-
   ATP + D-Glycero-D-manno-heptose1-phosphate ⇌ PPi + ADP-D-glycero-D-manno-heptose  (cytosol)
   Genes: INITIALGAPFILLING

432. ADP-D-glycero-D-manno-heptose 6-epimerase (rxn03511), EC 5.1.3.20
   ADP-D-glycero-D-manno-heptose ⇌ ADP-L-glycero-D-manno-heptose  (cytosol)
   Genes: INITIALGAPFILLING

433. heptosyltransferase I (LPS core synthesis) (rxn08710), EC 2.4.1.-
   kdo2-lipid a + ADP-L-glycero-D-manno-heptose ⇌ ADP + heptosyl-kdo2-lipidA  (cytosol)
   Genes: INITIALGAPFILLING

434. heptosyltransferase II (LPS core synthesis) (rxn08711), EC 2.4.1.-
   ADP-L-glycero-D-manno-heptose + heptosyl-kdo2-lipidA ⇌ ADP + heptosyl-heptosyl-kdo2-lipidA  (cytosol)
   Genes: INITIALGAPFILLING

435. LPS heptose kinase I (LPS core synthesis) (rxn08708), EC 2.7.-.-
   ATP + heptosyl-heptosyl-kdo2-lipidA ⇌ ADP + phospho-heptosyl-heptosyl-kdo2-lipidA  (cytosol)
   Genes: INITIALGAPFILLING

436. heptosyltransferase III (LPS core synthesis) (rxn08712), EC 2.4.1.-
   ADP-L-glycero-D-manno-heptose + phospho-heptosyl-heptosyl-kdo2-lipidA ⇌ ADP + heptosyl-phospho-heptosyl-heptosyl-kdo2-lipidA  (cytosol)
   Genes: INITIALGAPFILLING

437. LPS heptose kinase II (LPS core synthesis) (rxn08709)
   ATP + heptosyl-phospho-heptosyl-heptosyl-kdo2-lipidA ⇌ ADP + phospho-heptosyl-phospho-heptosyl-heptosyl-kdo2-lipidA  (cytosol)
   Genes: INITIALGAPFILLING

438. 3-deoxy-D-manno-octulosonic acid transferase III (LPS core biosynthesis) (rxn08954)
   CMP-KDO + phospho-heptosyl-phospho-heptosyl-heptosyl-kdo2-lipidA ⇌ CMP + kdo-phospho-heptosyl-phospho-heptosyl-heptosyl-kdo2-lipidA  (cytosol)
   Genes: INITIALGAPFILLING

439. Endotoxin Synthesis (myristoyl transferase) (rxn06848), EC 2.3.1.-
   Lauroyl-KDO2-lipid IV(A) + Myristoyl-ACP → kdo2-lipid a + ACP  (cytosol)
   Genes: INITIALGAPFILLING

440. L-Cystathionine Lysteine-lyase (deaminating) (rxn00742), EC 4.4.1.1
   H2O + Cystathionine → NH3 + L-Cysteine + 2-Oxobutyrate  (cytosol)
   Genes: GAPFILLING

441. 5-methyltetrahydrofolate:NADP+ oxidoreductase (rxn00910), EC 1.5.1.20
   NADP + 5-Methyltetrahydrofolate ⇌ NADPH + H+ + 5-10-Methylenetetrahydrofolate  (cytosol)
   Genes: GAPFILLING

442. glycolaldehyde:NAD+ oxidoreductase (rxn00979), EC 1.2.1.21
   H2O + NAD + Glycolaldehyde ⇌ NADH + 2 H+ + Glycolate  (cytosol)
   Genes: GAPFILLING

443. Chorismate hydroxymutase (rxn01258), EC 5.4.4.2
   Chorismate ⇌ Isochorismate  (cytosol)
   Genes: GAPFILLING

444. 2-succinyl-5-enolpyruvyl-6-hydroxy-3-cyclohexene-1-carboxylate (rxn11702), EC 2.2.1.9
   2-Oxoglutarate + H+ + Isochorismate → CO2 + 2-Succinyl-5-enolpyruvyl-6-hydroxy-3-cyclohexene-1-carboxylate  (cytosol)
   Genes: GAPFILLING

445. 2-succinyl-6-hydroxy-2,4-cyclohexadiene-1-carboxylate synthase (rxn11703), EC 4.2.99.20
   2-Succinyl-5-enolpyruvyl-6-hydroxy-3-cyclohexene-1-carboxylate → Pyruvate + SHCHC  (cytosol)
   Genes: GAPFILLING

446. O-succinylbenzoate-CoA synthase (rxn02832), EC 4.2.1.-
   SHCHC → H2O + Succinylbenzoate  (cytosol)
   Genes: GAPFILLING

447. ATP:nicotinamide-nucleotide adenylyltransferase (rxn02155), EC 2.7.7.18
   ATP + Nicotinate ribonucleotide ⇌ PPi + Deamido-NAD  (cytosol)
   Genes: GAPFILLING

448. Deamino-NAD+:ammonia ligase (AMP-forming) (rxn00138), EC 6.3.1.5, 6.3.5.1
   ATP + NH3 + Deamido-NAD → NAD + PPi + AMP  (cytosol)
   Genes: GAPFILLING

449. (S)-2-methylbutanoyl-CoA:acceptor 2,3-oxidoreductase (rxn02270), EC 1.3.99.3
   FAD + 2-Methylbutyryl-CoA ⇌ FADH2 + Tiglyl-CoA  (cytosol)
   Genes: GAPFILLING

450. O-Succinylbenzoyl-CoA 1,4-dihydroxy-2-naphthoate-lyase (rxn02898), EC 4.1.3.36
   Succinylbenzoyl-CoA → CoA + 1-4-Dihydroxy-2-naphthoate  (cytosol)
   Genes: GAPFILLING

451. 2-Amino-4-hydroxy-6-(erythro-1,2,3-trihydroxypropyl) (rxn03167), EC 3.1.3.1
   3 H2O + 7,8-Dihydroneopterin 3'-triphosphate → 3 Phosphate + 3 H+ + Dihydroneopterin  (cytosol)
   Genes: GAPFILLING

452. pyrimidine phosphatase (rxn05039), EC 3.1.3.-
   H2O + 5-Amino-6--5-phosphoribitylaminouracil → Phosphate + H+ + 4--1-D-Ribitylamino-5-aminouracil  (cytosol)
   Genes: GAPFILLING

453. Manganese-ABC transport (rxn05149), EC 3.6.3.35, 3.A.1.15.-, 7.2.2.c
   H2O [cytosol] + ATP [cytosol] + Mn2+ [extracellular] → ADP [cytosol] + Phosphate [cytosol] + Mn2+ [cytosol] + H+ [cytosol]
   Genes: GAPFILLING

454. Cobalt-ABC transport (rxn05166)
   H2O [cytosol] + ATP [cytosol] + Co2+ [extracellular] → ADP [cytosol] + Phosphate [cytosol] + H+ [cytosol] + Co2+ [cytosol]
   Genes: GAPFILLING

455. Thiamin-ABC transport (rxn05177), EC 7.6.2.p
   H2O [cytosol] + ATP [cytosol] + Thiamin [extracellular] → ADP [cytosol] + Phosphate [cytosol] + H+ [cytosol] + Thiamin [cytosol]
   Genes: GAPFILLING

456. ARGt2 (rxn05303)
   L-Arginine [extracellular] + H+ [extracellular] → L-Arginine [cytosol] + H+ [cytosol]
   Genes: GAPFILLING

457. Glucose-6-phosphate transport via phosphate antiport (rxn05563)
   2 Phosphate [cytosol] + D-glucose-6-phosphate [extracellular] ⇌ 2 Phosphate [extracellular] + D-glucose-6-phosphate [cytosol]
   Genes: GAPFILLING

458. alpha-D-Glucose 6-phosphate ketol-isomerase (rxn01977), EC 5.1.3.15
   D-glucose-6-phosphate ⇌ beta-D-Glucose 6-phosphate  (cytosol)
   Genes: peg.654

459. alpha-D-Glucose 1-phosphate 1,6-phosphomutase (rxn00704), EC 5.4.2.5
   Glucose-1-phosphate ⇌ D-glucose-6-phosphate  (cytosol)
   Genes: GAPFILLING

460. calcium transport via ABC system (rxn10447), EC 3.6.3.-
   H2O [cytosol] + ATP [cytosol] + Ca2+ [extracellular] → ADP [cytosol] + Phosphate [cytosol] + Ca2+ [cytosol] + H+ [cytosol]
   Genes: AUTOCOMPLETION

461. cpd00155 phosphorylase (rxn05740)
   Phosphate + H+ + Glycogen ⇌ Glucose-1-phosphate + glycogen(n-1)  (cytosol)
   Genes: peg.509

462. dTTP:alpha-D-glucose-1-phosphate thymidylyltransferase (rxn01675), EC 2.7.7.33
   Glucose-1-phosphate + TTP ⇌ PPi + dTDPglucose  (cytosol)
   Genes: GAPFILLING

463. glycogen synthase (ADPGlc) (rxn08615), EC 2.4.1.21
   ADPglucose + glycogen(n-1) ⇌ ADP + Glycogen  (cytosol)
   Genes: peg.508

464. Copper transport via ABC system (rxn10481)
   H2O [cytosol] + ATP [cytosol] + Cu2+ [extracellular] → ADP [cytosol] + Phosphate [cytosol] + Cu2+ [cytosol] + H+ [cytosol]
   Genes: peg.394

465. Copper export via ATPase (rxn05528), EC 3.6.3.-, 3.6.3.4, 3.A.3.-.-
   H2O [cytosol] + ATP [cytosol] + Cu2+ [cytosol] → ADP [cytosol] + Phosphate [cytosol] + Cu2+ [extracellular] + H+ [cytosol]
   Genes: peg.394